1496.3075.PATRIC.KEGGprot.bhi (csbl/cdifficile_diet_interactions): Butanoate metabolism
Organism: an organism or community that the file does not name
7 reactions and 16 genes.
The model file names no subsystems; reactions are grouped by the subsystem or pathway that their identifiers have in BiGG, VMH, KEGG or MetaCyc, so a group may be only a fragment of its pathway.
Gene identifiers with a prefix, such as cdf:CD630_23410, appear to be sequence matches in KEGG and can belong to other species.

- 3-Butenoyl-CoA ⇌ Crotonyl-CoA in the cytosol. Vinylacetyl-CoA delta3-delta2-isomerase (EC 5.3.3.3), encoded by cdf:CD630_23410.
- Butyryl-CoA + Phosphate ⇌ Butanoylphosphate + CoA in the cytosol. Butanoyl-Coa:Phosphate Butanoyltransferase (EC 2.3.1.19), encoded by cdf:CD630_01120 or cdf:CD630_24250 or cni:Calni_0776 or ddf:DEFDS_1240 or cdf:CD630_07150.
- ATP + Butyrate ⇌ ADP + Butanoylphosphate in the cytosol. Atp:Butanoate 1-Phosphotransferase (EC 2.7.2.7), encoded by cdf:CD630_24260 or cdf:CD630_01130 or cdf:CD630_23790.
- NADPH + H+ + Succinyl-CoA ⇌ NADP + CoA + 4-Oxobutanoate in the cytosol. Succinate-Semialdehyde:Nadp+ Oxidoreductase (Coa-Acylating) (EC 1.2.1.76), encoded by cdf:CD630_23420.
- NADH + H+ + 4-Oxobutanoate ⇌ NAD + 4-Hydroxybutanoate in the cytosol. 4-Hydroxybutanoate:NAD+ oxidoreductase (EC 1.1.1.61, 1.2.1.16), encoded by cdc:CD196_2181.
- 4-Hydroxybutanoate + Acetyl-CoA ⇌ 4-Hydroxybutyryl-CoA + Acetate in the cytosol. RXN-8889 (EC 2.8.3.-), encoded by cdf:CD630_23390 or ctyk:CTK_C07660 or med:MELS_0437.
- Acetate + Butyryl-CoA ⇌ Butyrate + Acetyl-CoA in the cytosol. Butanoyl-CoA:acetate CoA-transferase (EC 2.8.3.8), encoded by cdc:CD196_2518 or cdf:CD630_26780.

Genes: cdf:CD630_23410, cdf:CD630_23390, ctyk:CTK_C07660, med:MELS_0437, cdf:CD630_01120, cdf:CD630_24250, cni:Calni_0776, ddf:DEFDS_1240, cdf:CD630_07150, cdc:CD196_2518, cdf:CD630_26780, cdf:CD630_24260, cdf:CD630_01130, cdf:CD630_23790, cdc:CD196_2181, cdf:CD630_23420